Lactobacillus hilgardii DSM 20176 = ATCC 8290 (Tjmoutinho/Lactobacillus): Retinol metabolism
Organism: Lentilactobacillus hilgardii DSM 20176 = ATCC 8290
4 reactions and 5 genes.
The model file names no subsystems; reactions are grouped by the subsystem or pathway that their identifiers have in BiGG, VMH, KEGG or MetaCyc, so a group may be only a fragment of its pathway.

- Palmitoyl-CoA + Retinol ⇌ CoA + Retinol palmitate in the cytosol. Palmitoyl-CoA:retinol O-acyltransferase (EC 2.3.1.76), encoded by 1423757_._3_._peg_._647.
- Retinol + Acyl-CoA ⇌ CoA + H+ + Retinyl ester in the cytosol. Acyl-CoA:retinol O-acyltransferase (EC 2.3.1.76), encoded by 1423757_._3_._peg_._647.
- NAD + Retinol ⇌ NADH + H+ + Retinal in the cytosol. Retinol:NAD+ oxidoreductase (EC 1.1.1.1, 1.1.1.105), encoded by 1423757_._3_._peg_._1784 or 1423757_._3_._peg_._347 or 1423757_._3_._peg_._632 or 1423757_._3_._peg_._947.
- Palmitoyl-CoA + 11-cis-Retinol ⇌ CoA + 11-cis-Retinyl palmitate in the cytosol. Palmitoyl-CoA:retinol O-acyltransferase (EC 2.3.1.76), encoded by 1423757_._3_._peg_._647.